One subsystem of Path2Models BMID000000140234, a genome-scale metabolic model of Variovorax paradoxus (strain S110): 12 reactions and 9 genes.
The model assigns no subsystems; reactions are grouped by the KEGG pathway of their KEGG reaction, so a group may be only a fragment of its pathway. Arrows are two-way because the pipeline did not curate directions.

1. ATP:FMN adenylyltransferase, EC 2.7.7.2
   H(+) + ATP + flavin mononucleotide <-> diphosphate(3-) + FAD  (intracellular)
   Genes: Vapar_1269

2. GTP 7,8-8,9-dihydrolase (diphosphate-forming), EC 3.5.4.25
   3 H2O + GTP <-> 2 H(+) + diphosphate(3-) + formate + 2,5-diamino-4-hydroxy-6-(5-phosphonatoribosylamino)pyrimidine(3-)  (intracellular)
   Genes: Vapar_3110

3. 2,5-Diamino-6-hydroxy-4-(5-phosphoribosylamino)-pyrimidine 2-aminohydrolase, EC 3.5.4.26
   H(+) + H2O + 2,5-diamino-4-hydroxy-6-(5-phosphonatoribosylamino)pyrimidine(3-) <-> NH4(+) + 5-amino-6-(5-phospho-D-ribosylamino)uracil  (intracellular)
   Genes: Vapar_3108

4. 5-amino-6-(5-phosphoribitylamino)uracil:NADP+ 1'-oxidoreductase, EC 1.1.1.193
   H(+) + 5-amino-6-(5-phospho-D-ribosylamino)uracil + NADPH <-> 5-amino-6-(5-phospho-D-ribitylamino)uracil + NADP(+)  (intracellular)
   Genes: Vapar_3108

5. FMNH2:NADP+ oxidoreductase, EC 1.5.1.-, 1.5.1.29, 1.5.1.38, 1.5.1.39
   2 H(+) + flavin mononucleotide + NADPH <-> FMNH2 + NADP(+)  (intracellular)
   Genes: Vapar_1902 or Vapar_2980

6. R09083, EC 1.14.99.40
   5,6-dimethylbenzimidazole + H2O + D-erythrose 4-phosphate(2-) <-> FMNH2 + dioxygen  (intracellular)
   Genes: Vapar_2554

7. FMNH2:NAD+ oxidoreductase, EC 1.5.1.-, 1.5.1.29, 1.5.1.39, 1.5.1.41, 1.5.1.42
   2 H(+) + NADH(2-) + flavin mononucleotide <-> FMNH2 + NAD(+)  (intracellular)
   Genes: Vapar_1902 or Vapar_2980

8. D-ribulose 5-phosphate formate-lyase (L-3,4-dihydroxybutan-2-one 4-phosphate-forming), EC 4.1.99.12
   H(+) + 1-deoxy-L-glycero-tetrulose 4-phosphate + formate <-> D-ribulose 5-phosphate(2-)  (intracellular)
   Genes: Vapar_3110

9. ATP:riboflavin 5'-phosphotransferase, EC 2.7.1.26
   H(+) + flavin mononucleotide + ADP <-> riboflavin + ATP  (intracellular)
   Genes: Vapar_1269

10. 6,7-Dimethyl-8-(1-D-ribityl)lumazine:6,7-dimethyl-8-(1-D-ribityl)lumazine 2,3-butanediyltransferase, EC 2.5.1.9
   H(+) + riboflavin + 5-amino-6-(D-ribitylamino)uracil <-> H(+) + 2 6,7-dimethyl-8-(1-D-ribityl)lumazine  (intracellular)
   Genes: Vapar_3109

11. 5-amino-6-(D-ribitylamino)uracil butanedionetransferase, EC 2.5.1.78, 2.5.1.9
   H(+) + 6,7-dimethyl-8-(1-D-ribityl)lumazine + 2 H2O + phosphate <-> H(+) + 1-deoxy-L-glycero-tetrulose 4-phosphate + 5-amino-6-(D-ribitylamino)uracil  (intracellular)
   Genes: Vapar_1854 or Vapar_3111

12. CTP:riboflavin 5'-phosphotransferase, EC 2.7.1.161
   H(+) + CDP + flavin mononucleotide <-> riboflavin + CTP(3-)  (intracellular)
   Genes: Vapar_1269

Genes: Vapar_3110, Vapar_1269, Vapar_3108, Vapar_1854, Vapar_3111, Vapar_3109, Vapar_1902, Vapar_2980, Vapar_2554

Subsystem: Riboflavin metabolism